1947718.0 (lanl/friendlyNets): Purine metabolism
Organism: Treponema sp. UBA3862
52 reactions and 31 genes.
The model file names no subsystems; reactions are grouped by the subsystem or pathway that their identifiers have in BiGG, VMH, KEGG or MetaCyc, so a group may be only a fragment of its pathway.

1. XTP pyrophosphohydrolase, EC 3.6.1.-, 3.6.1.19, 3.6.1.66
   XTP + H2O -> XMP + PPi + 2 H+  (cytosol)
   Genes: MCR5171624.1

2. Xanthosine-5'-phosphate:L-glutamine amido-ligase (AMP-forming), EC 6.3.5.2
   H2O + ATP + L-Glutamine + XMP -> PPi + AMP + L-Glutamate + 3 H+ + GMP  (cytosol)
   Genes: MCR5171748.1 or MCR5171748.1

3. Guanosine 5'-monophosphate phosphohydrolase, EC 3.1.3.5
   GMP + H2O -> Guanosine + Phosphate  (cytosol)
   Genes: MCR5172630.1

4. guanosine:phosphate alpha-D-ribosyltransferase, EC 2.4.2.1, 2.4.2.15
   Phosphate + Guanosine <-> Guanine + Ribose 1-phosphate  (cytosol)
   Genes: MCR5172560.1

5. GMP:diphosphate 5-phospho-alpha-D-ribosyltransferase, EC 2.4.2.22, 2.4.2.7, 2.4.2.8
   PRPP + Guanine -> PPi + H+ + GMP  (cytosol)
   Genes: MCR5172529.1

6. ATP:GMP phosphotransferase, EC 2.7.4.8
   ATP + H+ + GMP -> ADP + GDP  (cytosol)

7. Deoxyguanosine:orthophosphate ribosyltransferase, EC 2.4.2.1, 2.4.2.4
   Phosphate + Deoxyguanosine <-> Guanine + deoxyribose-1-phosphate  (cytosol)
   Genes: MCR5172560.1

8. Deoxyadenosine:orthophosphate ribosyltransferase, EC 2.4.2.1
   Deoxyadenosine + Phosphate <-> Adenine + deoxyribose-1-phosphate  (cytosol)
   Genes: MCR5172560.1

9. AMP:diphosphate phospho-D-ribosyltransferase, EC 2.4.2.7, 2.4.2.8
   PRPP + Adenine -> PPi + AMP + H+  (cytosol)
   Genes: MCR5171495.1

10. Adenosine:phosphate alpha-D-ribosyltransferase, EC 2.4.2.1
   Phosphate + Adenosine <-> Adenine + Ribose 1-phosphate  (cytosol)
   Genes: MCR5172560.1

11. inosine:phosphate alpha-D-ribosyltransferase, EC 2.4.2.1, 2.4.2.15
   Phosphate + Inosine <-> Ribose 1-phosphate + HYXN  (cytosol)
   Genes: MCR5172560.1

12. IMP:diphosphate phospho-D-ribosyltransferase, EC 2.4.2.8
   PRPP + HYXN -> IMP + PPi + H+  (cytosol)
   Genes: MCR5172529.1

13. IMP:L-aspartate ligase (GDP-forming), EC 6.3.4.4
   GTP + L-Aspartate + IMP -> Phosphate + GDP + 2 H+ + Adenylosuccinate  (cytosol)
   Genes: MCR5171752.1

14. N6-(1,2-dicarboxyethyl)AMP AMP-lyase (fumarate-forming), EC 4.3.2.2
   Adenylosuccinate <-> AMP + Fumarate  (cytosol)
   Genes: MCR5171474.1 or MCR5172817.1 or MCR5171474.1 or MCR5172817.1

15. 1-(5'-Phosphoribosyl)-5-amino-4-(N-succinocarboxamide)-imidazole AMP-lyase, EC 4.3.2.2
   SAICAR <-> H+ + Fumarate + AICAR  (cytosol)
   Genes: MCR5171474.1 or MCR5172817.1

16. 1-(5'-Phosphoribosyl)-5-amino-4-imidazolecarboxamide:pyrophosphate phosphoribosyltransferase, EC 2.4.2.7
   AICAR + PPi + H+ <-> 5-Amino-4-imidazolecarboxyamide + PRPP  (cytosol)
   Genes: MCR5171495.1

17. 5-phosphoribosylamine:diphosphate phospho-alpha-D-ribosyltransferase (glutamate-amidating), EC 2.4.2.14
   H2O + L-Glutamine + PRPP -> 5-Phosphoribosylamine + PPi + L-Glutamate + H+  (cytosol)
   Genes: MCR5171693.1

18. 5-Phospho-D-ribosylamine:glycine ligase (ADP-forming), EC 6.3.4.13
   ATP + Glycine + 5-Phosphoribosylamine -> ADP + Phosphate + H+ + GAR  (cytosol)
   Genes: MCR5172438.1

19. 10-Formyltetrahydrofolate:5'-phosphoribosylglycinamide formyltransferase, EC 2.1.2.2
   10-Formyltetrahydrofolate + GAR <-> H+ + Tetrahydrofolate + N-Formyl-GAR  (cytosol)
   Genes: MCR5172660.1

20. 5'-Phosphoribosylformylglycinamide:L-glutamine amido-ligase (ADP-forming), EC 6.3.5.3
   H2O + ATP + L-Glutamine + N-Formyl-GAR -> ADP + Phosphate + L-Glutamate + H+ + 5'-Phosphoribosylformylglycinamidine  (cytosol)
   Genes: MCR5171954.1 and MCR5171954.1

21. 2-(Formamido)-N1-(5-phosphoribosyl)acetamidine cyclo-ligase (ADP-forming), EC 6.3.3.1
   5'-Phosphoribosylformylglycinamidine + ATP -> AIR + ADP + Phosphate + H+  (cytosol)
   Genes: MCR5172659.1

22. Inosine 5'-monophosphate phosphohydrolase, EC 3.1.3.5, 3.1.3.99
   H2O + IMP -> Phosphate + Inosine  (cytosol)
   Genes: MCR5172630.1

23. IMP 1,2-hydrolase (decyclizing), EC 2.1.2.3, 3.5.4.10
   H2O + IMP <-> FAICAR  (cytosol)
   Genes: MCR5171422.1

24. IMP:NAD+ oxidoreductase, EC 1.1.1.205
   H2O + NAD + IMP <-> NADH + H+ + XMP  (cytosol)
   Genes: MCR5172041.1

25. Xanthosine 5'-phosphate phosphohydrolase, EC 3.1.3.5
   H2O + XMP -> Xanthosine + Phosphate  (cytosol)
   Genes: MCR5172630.1

26. Xanthosine:orthophosphate ribosyltransferase, EC 2.4.2.-, 2.4.2.1
   Phosphate + Xanthosine <-> XAN + Ribose 1-phosphate  (cytosol)
   Genes: MCR5172560.1

27. Deoxyinosine:orthophosphate ribosyltransferase, EC 2.4.2.1, 2.4.2.4
   Deoxyinosine + Phosphate <-> HYXN + deoxyribose-1-phosphate  (cytosol)
   Genes: MCR5172560.1

28. guanosine-3',5'-bis(diphosphate) 3'-diphosphohydrolase, EC 3.1.7.2
   Guanosine 3',5'-bis(diphosphate) + H2O -> GDP + PPi  (cytosol)
   Genes: MCR5172595.1

29. ATP:AMP phosphotransferase, EC 2.7.4.3
   ATP + AMP + H+ <-> 2 ADP  (cytosol)
   Genes: MCR5171965.1

30. 2'-Deoxyguanosine 5'-monophosphate phosphohydrolase, EC 3.1.3.5
   dGMP + H2O -> Deoxyguanosine + Phosphate  (cytosol)
   Genes: MCR5172630.1

31. dGTP triphosphohydrolase, EC 3.1.5.1
   H2O + dGTP <-> Triphosphate + Deoxyguanosine  (cytosol)
   Genes: MCR5171829.1 or MCR5172203.1

32. 2'-Deoxyguanosine 5'-triphosphate:oxydized-thioredoxin 2'-oxidoreductase, EC 1.17.4.2
   GTP + trdrd -> dGTP + H2O + trdox  (cytosol)
   Genes: MCR5172634.1 or MCR5171812.1

33. ATP:dGDP phosphotransferase, EC 2.7.4.6
   dGDP + ATP <-> ADP + dGTP  (cytosol)
   Genes: MCR5171570.1

34. ATP:GDP phosphotransferase, EC 2.7.4.6
   ATP + GDP <-> ADP + GTP  (cytosol)
   Genes: MCR5171570.1

35. Adenosine 5'-monophosphate phosphohydrolase, EC 3.1.3.5
   H2O + AMP -> Adenosine + Phosphate  (cytosol)
   Genes: MCR5172630.1

36. Adenosine aminohydrolase, EC 3.5.4.4
   H2O + H+ + Adenosine -> NH3 + Inosine  (cytosol)
   Genes: MCR5172609.1

37. 5-carboxyamino-1-(5-phospho-D-ribosyl)imidazole carboxymutase, EC 5.4.99.18
   5-phosphoribosyl-5-carboxyaminoimidazole <-> 5'-Phosphoribosyl-4-carboxy-5-aminoimidazole  (cytosol)
   Genes: MCR5172658.1

38. 1-(5-Phosphoribosyl)-5-amino-4-carboxyimidazole:L-aspartate ligase (ADP-forming), EC 6.3.2.6
   5'-Phosphoribosyl-4-carboxy-5-aminoimidazole + ATP + L-Aspartate -> SAICAR + ADP + Phosphate + H+  (cytosol)
   Genes: MCR5172354.1

39. ATP:IDP phosphotransferase, EC 2.7.4.6
   IDP + ATP <-> ADP + ITP  (cytosol)
   Genes: MCR5171570.1

40. Inosine 5'-triphosphate pyrophosphohydrolase, EC 3.6.1.-, 3.6.1.19, 3.6.1.8
   ITP + H2O -> PPi + 2 H+ + IMP  (cytosol)
   Genes: MCR5171624.1

41. ATP:GTP 3'-diphosphotransferase, EC 2.7.6.5
   ATP + GTP -> Guanosine 5'-triphosphate,3'-diphosphate + AMP + 2 H+  (cytosol)
   Genes: MCR5172595.1

42. ATP diphosphate-lyase (cyclizing; 3',5'-cyclic-AMP-forming), EC 4.6.1.1
   ATP -> cAMP + PPi + H+  (cytosol)
   Genes: MCR5172911.1 or MCR5172577.1 or MCR5171817.1

43. ATP:dAMP phosphotransferase, EC 2.7.4.11, 2.7.4.3
   dAMP + ATP + H+ <-> ADP + dADP  (cytosol)
   Genes: MCR5171965.1

44. ATP:dADP phosphotransferase, EC 2.7.4.6
   ATP + dADP <-> ADP + dATP  (cytosol)
   Genes: MCR5171570.1

45. GTP phosphohydrolase (vesicle-releasing), EC 3.6.1.15, 3.6.1.5, 3.6.5.1
   H2O + GTP -> Phosphate + GDP + H+  (cytosol)
   Genes: MCR5171926.1

46. 2'-Deoxyadenosine 5'-monophosphate phosphohydrolase, EC 3.1.3.5
   H2O + dAMP -> Phosphate + Deoxyadenosine  (cytosol)
   Genes: MCR5172630.1

47. Deoxyadenosine aminohydrolase, EC 3.5.4.4
   H2O + H+ + Deoxyadenosine -> NH3 + Deoxyinosine  (cytosol)
   Genes: MCR5172609.1

48. 2'-Deoxyguanosine 5'-diphosphate:oxidized-thioredoxin 2'-oxidoreductase, EC 1.17.4.1
   GDP + trdrd -> H2O + dGDP + trdox  (cytosol)
   Genes: MCR5172811.1

49. ATP:dIDP phosphotransferase, EC 2.7.4.6
   dIDP + ATP <-> ADP + dITP  (cytosol)
   Genes: MCR5171570.1

50. 2'-Deoxyinosine-5'-triphosphate pyrophosphohydrolase, EC 3.6.1.-, 3.6.1.19
   dITP + H2O -> dIMP + PPi + 2 H+  (cytosol)
   Genes: MCR5171624.1

51. 2'-Deoxyadenosine 5'-triphosphate:oxydized-thioredoxin 2'-oxidoreductase, EC 1.17.4.2
   ATP + trdrd -> H2O + dATP + trdox  (cytosol)
   Genes: MCR5172634.1 or MCR5171812.1

52. rxn04457
   5-Hydroxy-2-oxo-4-ureido-2,5-dihydro-1H-imidazole-5-carboxylate -> (R)-Allantoin + CO2  (cytosol)

Genes: MCR5172529.1, MCR5172560.1, MCR5171474.1, MCR5172817.1, MCR5171495.1, MCR5171624.1, MCR5172595.1, MCR5171965.1, MCR5172630.1, MCR5171748.1, MCR5172634.1, MCR5171812.1, MCR5171693.1, MCR5171570.1, MCR5171752.1, MCR5171829.1, MCR5172203.1, MCR5172354.1, MCR5171422.1, MCR5172658.1, MCR5172438.1, MCR5172911.1, MCR5172577.1, MCR5171817.1, MCR5172659.1, MCR5172041.1, MCR5171926.1, MCR5171954.1, MCR5172811.1, MCR5172660.1, MCR5172609.1